One subsystem of iPN730 (itsamit/Lachancea-kluyveri), a genome-scale metabolic model of an organism or community that the file does not name: 5 reactions.
The model file names no subsystems; reactions are grouped by the subsystem or pathway that their identifiers have in BiGG, VMH, KEGG or MetaCyc, so a group may be only a fragment of its pathway.

1. aspartate nuclear transport via proton symport
   L_Aspartate [cytosol] + H plus [cytosol] <=> L_Aspartate [nucleus] + H plus [nucleus]

2. phosphate nuclear transport via proton symport
   H plus [cytosol] + Phosphate [cytosol] <=> H plus [nucleus] + Phosphate [nucleus]

3. carbamoyl phosphate nuclear transport via diffusion
   Carbamoylphosphate [cytosol] <=> Carbamoylphosphate [nucleus]

4. S Dihydrooroate nuclear transport
   S_Dihydroorotate [cytosol] <=> S_Dihydroorotate [nucleus]

5. H2O transport nuclear
   H2O [cytosol] <=> H2O [nucleus]

Subsystem: Transport, Nuclear